One subsystem of Path2Models BMID000000141361, a genome-scale metabolic model of Escherichia fergusonii (strain ATCC 35469 / DSM 13698 / CDC 0568-73): 7 reactions and 13 genes.
The model assigns no subsystems; reactions are grouped by the KEGG pathway of their KEGG reaction, so a group may be only a fragment of its pathway. Arrows are two-way because the pipeline did not curate directions.

1. L-lysine carboxy-lyase (cadaverine-forming), EC 4.1.1.18
   H(+) + L-lysinium(1+) <-> CO(2) + cadaverine  (intracellular)
   Genes: EFER_0209 or EFER_1900 or MetaCyc_GJJM_208_MONOMER or MetaCyc_GJJM_1891_MONOMER

2. primary-amine oxidase, EC 1.4.3.21
   H(+) + H2O + dioxygen + cadaverine <-> H(+) + NH4(+) + hydrogen peroxide + 5-aminopentanal  (intracellular)
   Genes: EFER_1611 or MetaCyc_GJJM_1600_MONOMER

3. primary-amine oxidase, EC 1.4.3.21, 1.4.3.6
   H(+) + NH4(+) + 1-methylpyrrolinium + hydrogen peroxide <-> H(+) + N-methylputrescinium(2+) + dioxygen  (intracellular)
   Genes: EFER_1611

4. L-Lysine:NAD+ 6-oxidoreductase (deaminating), EC 1.4.1.18
   H2O + L-lysinium(1+) + NAD(+) <-> H(+) + NADH(2-) + NH4(+) + allysine zwitterion  (intracellular)

5. (S)-2-Amino-6-oxohexanoate hydro-lyase (spontaneous), EC 1.4.1.18
   H(+) + H2O + L-1-piperideine-6-carboxylate <-> allysine zwitterion  (intracellular)

6. L-Phenylalanine:2-oxoglutarate aminotransferase, EC 2.6.1.1, 2.6.1.24, 2.6.1.42, 2.6.1.5, 2.6.1.57, 2.6.1.58, 2.6.1.60, 2.6.1.7, 2.6.1.9
   2-oxoglutarate + L-phenylalanine <-> keto-phenylpyruvate + L-glutamate  (intracellular)
   Genes: EFER_4146 or EFER_2104 or EFER_1072 or MetaCyc_GJJM_1064_MONOMER or MetaCyc_GJJM_1415_MONOMER or MetaCyc_GJJM_3821_MONOMER or MetaCyc_GJJM_4136_MONOMER

7. L-phenylalanine:pyruvate aminotransferase, EC 2.6.1.58
   pyruvate + L-phenylalanine <-> keto-phenylpyruvate + L-alanine zwitterion  (intracellular)
   Genes: EFER_1072 or EFER_2104 or EFER_4146

Subsystem: Tropane, piperidine and pyridine alkaloid biosynthesis